sergej_iAOP358 (behzadk/ParaGEM): Pyrimidine metabolism
Organism: an organism or community that the file does not name
40 reactions.
The model file names no subsystems; reactions are grouped by the subsystem or pathway that their identifiers have in BiGG, VMH, KEGG or MetaCyc, so a group may be only a fragment of its pathway.

1. ATP:CMP phosphotransferase, EC 2.7.4.14, 2.7.4.25
   ATP + CMP ⇌ ADP + CDP  (cytosol)

2. 2'-Deoxycytidine diphosphate:oxidized-thioredoxin 2'-oxidoreductase, EC 1.17.4.1
   CDP + trdrd → H2O + dCDP + trdox  (cytosol)

3. ATP:CMP phosphotransferase, EC 2.7.4.14, 2.7.4.25
   ATP + dCMP ⇌ ADP + dCDP  (cytosol)

4. ATP:nucleoside-diphosphate phosphatransferase, EC 2.7.4.6
   ATP + dCDP ⇌ ADP + dCTP  (cytosol)

5. TRDR, EC 1.6.4.5, 1.8.1.9
   NADPH + H+ + trdox ⇌ NADP + trdrd  (cytosol)

6. Ribonucleotide reductase: CTP, EC 1.17.4.2
   CTP + trdrd → H2O + dCTP + trdox  (cytosol)

7. Ribonucleotide reductase: UTP, EC 1.17.4.2
   UTP + trdrd → H2O + dUTP + trdox  (cytosol)

8. dUTP nucleotidohydrolase, EC 3.6.1.19, 3.6.1.23
   H2O + dUTP → PPi + dUMP  (cytosol)

9. 5'-nucleotidase (dUMP), EC 3.1.3.5
   H2O + dUMP → Phosphate + H+ + Deoxyuridine  (cytosol)

10. ATP:deoxyuridine 5'-phosphotransferase, EC 2.7.1.21
   ATP + Deoxyuridine ⇌ ADP + dUMP  (cytosol)

11. 5,10-Methylenetetrahydrofolate:dUMP C-methyltransferase, EC 2.1.1.45
   5-10-Methylenetetrahydrofolate + dUMP → dTMP + Dihydrofolate  (cytosol)

12. Thymidylate 5'-phosphohydrolase, EC 3.1.3.35, 3.1.3.5
   H2O + dTMP → Phosphate + H+ + Thymidine  (cytosol)

13. ATP:thymidine 5'-phosphotransferase, EC 2.7.1.21
   ATP + Thymidine ⇌ ADP + dTMP  (cytosol)

14. ATP:dTMP phosphotransferase, EC 2.7.4.12, 2.7.4.13, 2.7.4.9
   ATP + dTMP ⇌ ADP + dTDP  (cytosol)

15. ATP:nucleoside-diphosphate phosphatransferase, EC 2.7.4.6
   ATP + dTDP ⇌ ADP + TTP  (cytosol)

16. ATP:dTMP phosphotransferase, EC 2.7.4.4, 2.7.4.9
   ATP + dUMP ⇌ ADP + dUDP  (cytosol)

17. ATP:nucleoside-diphosphate phosphatransferase, EC 2.7.4.6
   ATP + dUDP ⇌ ADP + dUTP  (cytosol)

18. 2'-Deoxyuridine 5'-diphosphate:oxidized-thioredoxin, EC 1.17.4.1
   UDP + trdrd → H2O + dUDP + trdox  (cytosol)

19. ATP:nucleoside-diphosphate phosphatransferase, EC 2.7.4.6
   ATP + CDP ⇌ ADP + CTP  (cytosol)

20. Cytidine-5'-monophosphate phosphohydrolase, EC 3.1.3.5, 3.1.3.91
   H2O + CMP → Phosphate + H+ + Cytidine  (cytosol)

21. Cytidine aminohydrolase, EC 3.5.4.5
   H2O + H+ + Cytidine → NH3 + Uridine  (cytosol)

22. ATP:uridine 5'-phosphotransferase, EC 2.7.1.48
   ATP + Uridine ⇌ ADP + UMP  (cytosol)

23. Uridine 5'-monophosphate phosphohydrolase, EC 3.1.3.5
   H2O + UMP → Phosphate + H+ + Uridine  (cytosol)

24. Uridine:orthophosphate ribosyltransferase, EC 2.4.2.2, 2.4.2.3
   Phosphate + H+ + Uridine ⇌ Uracil + Ribose 1-phosphate  (cytosol)

25. UMP:pyrophosphate phosphoribosyltransferase, EC 2.4.2.9
   Uracil + PRPP → PPi + UMP  (cytosol)

26. ATP:nucleoside-phosphate phosphotransferase, EC 2.7.4.14, 2.7.4.22, 2.7.4.4
   ATP + UMP ⇌ ADP + UDP  (cytosol)

27. Cytidine:orthophosphate alpha-D-ribosyltransferase, EC 2.4.2.2
   Phosphate + H+ + Cytidine ⇌ Cytosine + Ribose 1-phosphate  (cytosol)

28. ATP:cytidine 5'-phosphotransferase, EC 2.7.1.-, 2.7.1.213, 2.7.1.48
   ATP + Cytidine ⇌ ADP + CMP  (cytosol)

29. (S)-Dihydroorotate:oxygen oxidoreductase, EC 1.3.3.1, 1.3.98.1
   O2 + S-Dihydroorotate → H2O2 + Orotate  (cytosol)

30. (S)-Dihydroorotate:(acceptor) oxidoreductase, EC 1.3.1.14, 1.3.3.2
   NAD + S-Dihydroorotate ⇌ NADH + H+ + Orotate  (cytosol)

31. Orotidine-5'-phosphate:pyrophosphate phosphoribosyltransferase, EC 2.4.2.10
   PRPP + Orotate → PPi + Orotidylic acid  (cytosol)

32. Orotidine-5'-phosphate carboxy-lyase, EC 4.1.1.23
   H+ + Orotidylic acid → CO2 + UMP  (cytosol)

33. Carbamoyl-phosphate:L-aspartate carbamoyltransferase, EC 2.1.3.2
   L-Aspartate + Carbamoylphosphate → Phosphate + 2 H+ + N-Carbamoyl-L-aspartate  (cytosol)

34. (S)-Dihydroorotate amidohydrolase, EC 3.5.2.3
   H2O + S-Dihydroorotate ⇌ H+ + N-Carbamoyl-L-aspartate  (cytosol)

35. ATP:nucleoside-diphosphate phosphatransferase, EC 2.7.4.6
   ATP + UDP ⇌ ADP + UTP  (cytosol)

36. CTP synthase, EC 6.3.4.2
   ATP + L-Glutamine + UTP → ADP + Phosphate + L-Glutamate + CTP  (cytosol)

37. Deoxycytidine aminohydrolase, EC 3.5.4.14, 3.5.4.5
   H2O + H+ + Deoxycytidine → NH3 + Deoxyuridine  (cytosol)

38. dCMP aminohydrolase, EC 3.5.4.12
   H2O + H+ + dCMP → NH3 + dUMP  (cytosol)

39. 2'-Deoxycytidine 5'-monophosphate phosphohydrolase, EC 3.1.3.-, 3.1.3.5
   H2O + dCMP → Phosphate + H+ + Deoxycytidine  (cytosol)

40. ATP:deoxycitidine 5'-phosphotransferase, EC 2.7.1.145, 2.7.1.74
   ATP + Deoxycytidine ⇌ ADP + dCMP  (cytosol)